Peroxisome - Rhodopseudomonas palustris DX-1
KEGG pathway rpx04146
Organism: Rhodopseudomonas palustris DX-1 (Prokaryotes > Bacteria > Alphaproteobacteria > Rhodopseudomonas)
Genes are placed on KEGG's reference pathway by orthology. The organism may not use every step.
Only part of this genome's gene assignments is listed here.
Class: Cellular Processes > Transport and catabolism

[Genes]
  Rpdx1_1511: isocitrate dehydrogenase, NADP-dependent [K00031; EC 1.1.1.42]
  Rpdx1_0604: FAD linked oxidase domain protein [K00803; EC 2.5.1.26]
  Rpdx1_4187: FAD linked oxidase domain protein [K00803; EC 2.5.1.26]
  Rpdx1_0949: aminotransferase class V [K00830; EC 2.6.1.44, 2.6.1.45, 2.6.1.51]
  Rpdx1_0641: Malonyl-CoA decarboxylase [K01578; EC 4.1.1.9]
  Rpdx1_2925: pyruvate carboxyltransferase [K01640; EC 4.1.3.4]
  Rpdx1_4845: L-carnitine dehydratase/bile acid-inducible protein F [K01796; EC 5.1.99.4]
  Rpdx1_0593: AMP-dependent synthetase and ligase [K01897; EC 6.2.1.3]
  Rpdx1_1634: dicarboxylate/CoA ligase PimA [K01897; EC 6.2.1.3]
  Rpdx1_3166: AMP-dependent synthetase and ligase [K01897; EC 6.2.1.3]
  Rpdx1_3383: AMP-dependent synthetase and ligase [K01897; EC 6.2.1.3]
  Rpdx1_3765: AMP-dependent synthetase and ligase [K01897; EC 6.2.1.3]
  Rpdx1_4071: AMP-dependent synthetase and ligase [K01897; EC 6.2.1.3]
  Rpdx1_4302: AMP-dependent synthetase and ligase [K01897; EC 6.2.1.3]
  Rpdx1_4486: AMP-dependent synthetase and ligase [K01897; EC 6.2.1.3]
  Rpdx1_5010: AMP-dependent synthetase and ligase [K01897; EC 6.2.1.3]
  Rpdx1_0694: NAD(+) diphosphatase [K03426; EC 3.6.1.22]
  Rpdx1_0789: Catalase [K03781; EC 1.11.1.6]
  Rpdx1_0189: Manganese/iron superoxide dismutase-like protein [K04564; EC 1.15.1.1]
  Rpdx1_3829: Manganese/iron superoxide dismutase-like protein [K04564; EC 1.15.1.1]
